AGORA2 Escherichia coli KTE90: Glycine, serine, alanine, and threonine metabolism
Organism: Escherichia coli KTE90
22 reactions and 39 genes.

1. Aminoacetone:Oxygen Oxidoreductase (Deaminating) (Flavin-Containing), EC 1.4.3.21, 1.4.3.4, 1.4.3.6
   ammonioacetone + H2O + O2 -> Hydrogen peroxide + methylglyoxal + Ammonium  (cytosol)
   Genes: WGU_RS14895

2. aspartate kinase, irreversible
   L-aspartate + ATP -> 4-Phospho-L-aspartate + ADP  (cytosol)
   Genes: 1169367.3.124.peg or 1169367.3.4399.peg or 1169367.3.4478.peg

3. aspartate-semialdehyde dehydrogenase, EC 1.2.1.11
   L-Aspartate 4-semialdehyde + NADP+ + phosphate <-> 4-Phospho-L-aspartate + H+ + NADPH  (cytosol)
   Genes: 1169367.3.2737_2.peg or 1169367.3.3850_2.peg

4. choline dehydrogenase, EC 1.1.1.-, 1.1.1.1
   Choline + NAD+ -> betaine aldehyde + H+ + NADH  (cytosol)
   Genes: WGU_RS20385 or (WGU_RS02435 or WP_001593906.1 or WGU_RS03865 or WP_000737352.1 or WGU_RS14455 or WGU_RS20295 or WGU_RS15480 or WP_000855625.1 or WGU_RS00395)

5. betaine-aldehyde dehydrogenase, EC 1.2.1.8
   betaine aldehyde + H2O + NAD+ -> glycine betaine + 2 H+ + NADH  (cytosol)
   Genes: WGU_RS20380

6. betaine-aldehyde dehydrogenase, EC 1.2.1.8
   betaine aldehyde + H2O + NADP+ -> glycine betaine + 2 H+ + NADPH  (cytosol)
   Genes: WGU_RS20380

7. homoserine dehydrogenase (NADH), EC 1.1.1.3
   L-homoserine + NAD+ <-> L-Aspartate 4-semialdehyde + H+ + NADH  (cytosol)
   Genes: 1169367.3.124_1.peg or 1169367.3.4399_1.peg

8. homoserine dehydrogenase (NADPH), EC 1.1.1.3
   L-homoserine + NADP+ <-> L-Aspartate 4-semialdehyde + H+ + NADPH  (cytosol)
   Genes: 1169367.3.124.peg or 1169367.3.4399.peg

9. homoserine kinase, EC 2.7.1.39
   ATP + L-homoserine -> ADP + H+ + O-phosphonato-L-homoserine(2-)  (cytosol)
   Genes: 1169367.3.125_6.peg

10. Threonine Synthase, EC 4.2.3.1
   H2O + O-phosphonato-L-homoserine(2-) -> phosphate + L-threonine  (cytosol)
   Genes: 1169367.3.126.peg

11. Threonine aldolase
   L-threonine -> Acetaldehyde + Glycine  (cytosol)
   Genes: 1169367.3.1178.peg

12. glycine-cleavage complex, EC 1.4.4.2
   Glycine + H+ + Lipoylprotein -> S-Aminomethyldihydrolipoylprotein + CO2  (cytosol)
   Genes: WGU_RS07235

13. glycine cleavage complex, EC 2.1.2.10
   S-Aminomethyldihydrolipoylprotein + 5,6,7,8-Tetrahydrofolate -> Dihydrolipolprotein + 5,10-Methylenetetrahydrofolate + Ammonium  (cytosol)
   Genes: (WGU_RS07225 and WGU_RS07230) or (WP_001028614.1 or WGU_RS09105)

14. glycine-cleavage complex, EC 1.8.1.4
   Dihydrolipolprotein + NAD+ -> H+ + Lipoylprotein + NADH  (cytosol)
   Genes: WGU_RS21905 or (WGU_RS07230 and WGU_RS07235) or unknown genes and WGU_RS07230)

15. Glycine Hydroxymethyltransferase, Reversible, EC 2.1.2.1
   L-serine + 5,6,7,8-Tetrahydrofolate <-> Glycine + H2O + 5,10-Methylenetetrahydrofolate  (cytosol)
   Genes: 1169367.3.2965.peg

16. glycine C-acetyltransferase, EC 2.3.1.29
   Acetyl-CoA + Glycine <-> L-2-amino-3-oxobutanoic acid + CoA  (cytosol)
   Genes: 1169367.3.3414_5.peg or 1169367.3.4070_4.peg

17. L-threonine dehydrogenase, EC 1.1.1.103
   NAD+ + L-threonine -> L-2-amino-3-oxobutanoic acid + H+ + NADH  (cytosol)
   Genes: 1169367.3.4069.peg

18. L-Threonine Deaminase, EC 4.3.1.19
   L-threonine -> 2-Oxobutanoate + Ammonium  (cytosol)
   Genes: 1169367.3.3554_2.peg or 1169367.3.4227_3.peg

19. O-carbamoyl-L-serine ammonia-lyase (decarboxylating; pyruvate-forming)
   H2O + H+ + O-Carbamoyl-L-serine <-> CO2 + 2 Ammonium + Pyruvate  (cytosol)
   Genes: WP_000626410.1

20. Phosphoserine Transaminase, EC 2.6.1.52
   3-phosphonatooxypyruvate(3-) + L-glutamate -> 2-Oxoglutarate + O-Phospho-L-serine  (cytosol)
   Genes: 1169367.3.1216_2.peg

21. Phosphoserine Phosphatase (L-Serine), EC 3.1.3.3
   H2O + O-Phospho-L-serine -> phosphate + L-serine  (cytosol)
   Genes: 1169367.3.107_4.peg

22. d_Serine deaminase, EC 4.3.1.18
   D-serine -> Ammonium + Pyruvate  (cytosol)
   Genes: WGU_RS09735 or WP_000426427.1

Genes: WGU_RS14895, 1169367.3.2737_2.peg, 1169367.3.3850_2.peg, 1169367.3.124.peg, 1169367.3.4399.peg, 1169367.3.4478.peg, WGU_RS20380, WGU_RS20385, WGU_RS02435, WP_001593906.1, WGU_RS03865, WP_000737352.1, WGU_RS14455, WGU_RS20295, WGU_RS15480, WP_000855625.1, WGU_RS00395, WGU_RS07235, WGU_RS07225, WGU_RS07230, WP_001028614.1, WGU_RS09105, WGU_RS21905, 1169367.3.2965.peg, 1169367.3.3414_5.peg, 1169367.3.4070_4.peg, 1169367.3.124_1.peg, 1169367.3.4399_1.peg, 1169367.3.125_6.peg, WP_000626410.1, 1169367.3.1216_2.peg, 1169367.3.107_4.peg, WGU_RS09735, WP_000426427.1, 1169367.3.1178.peg, 1169367.3.4069.peg, 1169367.3.3554_2.peg, 1169367.3.4227_3.peg, 1169367.3.126.peg